Cardiolipin Biosynthesis CL(8:0/18:0/i-20:0/a-25:0) (PW241298)

Organism: Homo sapiens
Category: Metabolic

Summary
Cardiolipin (CL) is an important component of the inner mitochondrial membrane where it constitutes about 20% of the total lipid composition. It is essential for the optimal function of numerous enzymes that are involved in mitochondrial energy metabolism (Wikipedia). Cardiolipin biosynthesis occurs mainly in the mitochondria, but there also exists an alternative synthesis route for CDP-diacylglycerol that takes place in the endoplasmic reticulum. This second route may supplement this pathway. All membrane-localized enzymes are coloured dark green in the image. First, dihydroxyacetone phosphate (or glycerone phosphate) from glycolysis is used by the cytosolic enzyme glycerol-3-phosphate dehydrogenase [NAD(+)] to synthesize sn-glycerol 3-phosphate. Second, the mitochondrial outer membrane enzyme glycerol-3-phosphate acyltransferase esterifies an acyl-group to the sn-1 position of sn-glycerol 3-phosphate to form 1-acyl-sn-glycerol 3-phosphate (lysophosphatidic acid or LPA). Third, the enzyme 1-acyl-sn-glycerol-3-phosphate acyltransferase converts LPA into phosphatidic acid (PA or 1,2-diacyl-sn-glycerol 3-phosphate) by esterifying an acyl-group to the sn-2 position of the glycerol backbone. PA is then transferred to the inner mitochondrial membrane to continue cardiolipin synthesis. Fourth, magnesium-dependent phosphatidate cytidylyltransferase catalyzes the conversion of PA into CDP-diacylglycerol. Fifth, CDP-diacylglycerol--glycerol-3-phosphate 3-phosphatidyltransferase synthesizes phosphatidylglycerophosphate (PGP). Sixth, phosphatidylglycerophosphatase and protein-tyrosine phosphatase dephosphorylates PGP to form phosphatidylglycerol (PG). Last, cardiolipin synthase catalyzes the synthesis of cardiolipin by transferring a phosphatidyl group from a second CDP-diacylglycerol to PG. It requires a divalent metal cation cofactor.

Reactions among these elements
1. Dihydroxyacetone phosphate + NADH => Glycerol 3-phosphate + NAD; catalysed by Glycerol-3-phosphate dehydrogenase [NAD(+)], cytoplasmic (GPD1)
2. Octanoyl-CoA + Glycerol 3-phosphate => Coenzyme A + LysoPA(8:0/0:0); catalysed by Glycerol-3-phosphate acyltransferase (GPAM)
3. LysoPA(8:0/0:0) + Stearoyl-CoA => Coenzyme A + PA(8:0/18:0); catalysed by 1-Acyl-sn-glycerol-3-phosphate acyltransferase epsilon

Proteins
Glycerol-3-phosphate dehydrogenase [NAD(+)], cytoplasmic (GPD1, P21695); 1-Acyl-sn-glycerol-3-phosphate acyltransferase epsilon (AGPAT5, Q9NUQ2); Phosphatidate cytidylyltransferase 2 (CDS2, O95674); CDP-diacylglycerol--glycerol-3-phosphate 3-phosphatidyltransferase, mitochondrial (PGS1, Q32NB8); Phosphatidylglycerophosphatase and protein-tyrosine phosphatase 1 (PTPMT1, Q8WUK0); Cardiolipin synthase (CRLS1, Q9UJA2); Glycerol-3-phosphate acyltransferase

Genes in the diagram
GPAM

Metabolites
CDP-DG(i-20:0/a-25:0); Coenzyme A; Cytidine monophosphate; Cytidine triphosphate; Dihydroxyacetone phosphate; Glycerol 3-phosphate; Hydrogen Ion; LysoPA(8:0/0:0); NAD; NADH; Octanoyl-CoA; PA(8:0/18:0); PG(16:0/16:0); Phosphate; Pyrophosphate; Stearoyl-CoA; Water

References
PMID 16678169, PMID 21173190, PMID 22409430, PMID 16460752